# Styrene degradation - Staphylococcus aureus subsp. aureus Mu3 (MRSA/hetero-VISA)
KEGG pathway saw00643
Organism: Staphylococcus aureus subsp. aureus Mu3 (MRSA/hetero-VISA) (Prokaryotes > Bacteria > Bacilli > Staphylococcus)
Genes are placed on KEGG's reference pathway by orthology. The organism may not use every step.
Class: Metabolism > Xenobiotics biodegradation and metabolism

Reactions
Lactoyl-CoA => (S)-Lactate. Lactoyl-CoA + Acetate <=> (S)-Lactate + Acetyl-CoA (R05508, EC 2.8.3.1). Catalysed by propionate CoA-transferase: SAHV_0234.
3-Vinylcatechol => 2-Hydroxy-6-oxoocta-2,4,7-trienoate. 3-Vinylcatechol + Oxygen <=> 2-Hydroxy-6-oxoocta-2,4,7-trienoate (R05404, EC 1.13.11.2). Catalysed by catechol 2,3-dioxygenase: SAHV_1184, SAHV_2506.
